Folate biosynthesis - Bacillus sp. YP1
KEGG pathway bacy00790
Organism: Bacillus sp. YP1 (Prokaryotes > Bacteria > Bacilli > Bacillus)
Projected from a reference pathway through KEGG orthologs, so not all of it need apply to this organism.
Class: Metabolism > Metabolism of cofactors and vitamins

Tetrahydrofolate biosynthesis, GTP => THF (module M00126, complete in this genome):
(1) GTP => Formamidopyrimidine nucleoside triphosphate. GTP + H2O <=> Formamidopyrimidine nucleoside triphosphate (R00428, EC 3.5.4.16). Catalysed by GTP cyclohydrolase IA: QF06_09585; GTP cyclohydrolase IB: QF06_00625.
(2) Formamidopyrimidine nucleoside triphosphate => 2,5-Diaminopyrimidine nucleoside triphosphate. Formamidopyrimidine nucleoside triphosphate + H2O <=> 2,5-Diaminopyrimidine nucleoside triphosphate + Formate (R05046, EC 3.5.4.16). Catalysed by GTP cyclohydrolase IA: QF06_09585; GTP cyclohydrolase IB: QF06_00625.
(3) 2,5-Diaminopyrimidine nucleoside triphosphate <=> 2,5-Diamino-6-(5'-triphosphoryl-3',4'-trihydroxy-2'-oxopentyl)-amino-4-oxopyrimidine (R05048, EC 3.5.4.16). Catalysed by GTP cyclohydrolase IA: QF06_09585; GTP cyclohydrolase IB: QF06_00625.
(4) 2,5-Diamino-6-(5'-triphosphoryl-3',4'-trihydroxy-2'-oxopentyl)-amino-4-oxopyrimidine => 7,8-Dihydroneopterin 3'-triphosphate. 7,8-Dihydroneopterin 3'-triphosphate + H2O <=> 2,5-Diamino-6-(5'-triphosphoryl-3',4'-trihydroxy-2'-oxopentyl)-amino-4-oxopyrimidine (R04639, EC 3.5.4.16). Catalysed by GTP cyclohydrolase IA: QF06_09585; GTP cyclohydrolase IB: QF06_00625.
(5) 7,8-Dihydroneopterin 3'-triphosphate => Dihydroneopterin phosphate. Reaction R04638. No gene is listed for this step.
(6) Dihydroneopterin phosphate => 7,8-Dihydroneopterin. Reaction R04621. No gene is listed for this step.
- Alternative to steps 5-6: 7,8-Dihydroneopterin 3'-triphosphate => 7,8-Dihydroneopterin. 7,8-Dihydroneopterin 3'-triphosphate + 3 H2O <=> 7,8-Dihydroneopterin + 3 Orthophosphate (R04620, EC 3.1.3.1). Catalysed by alkaline phosphatase: QF06_01790, QF06_03645; alkaline phosphatase D: QF06_00265.
(7) 7,8-Dihydroneopterin => 6-(Hydroxymethyl)-7,8-dihydropterin. 7,8-Dihydroneopterin <=> Glycolaldehyde + 6-(Hydroxymethyl)-7,8-dihydropterin (R03504, EC 4.1.2.25). Catalysed by 7,8-dihydroneopterin aldolase/epimerase/oxygenase: QF06_19405.
(8) 6-(Hydroxymethyl)-7,8-dihydropterin => 6-Hydroxymethyl-7,8-dihydropterin diphosphate. ATP + 6-(Hydroxymethyl)-7,8-dihydropterin <=> AMP + 6-Hydroxymethyl-7,8-dihydropterin diphosphate (R03503, EC 2.7.6.3). Catalysed by 2-amino-4-hydroxy-6-hydroxymethyldihydropteridine diphosphokinase: QF06_19410.
(9) From the product of step 7: 6-(Hydroxymethyl)-7,8-dihydropterin => Dihydropteroate. 6-(Hydroxymethyl)-7,8-dihydropterin + 4-Aminobenzoate <=> Dihydropteroate + H2O (R03066, EC 2.5.1.15). Catalysed by dihydropteroate synthase: QF06_19400.
(10) From the product of step 8: 6-Hydroxymethyl-7,8-dihydropterin diphosphate => Dihydropteroate. 6-Hydroxymethyl-7,8-dihydropterin diphosphate + 4-Aminobenzoate <=> Diphosphate + Dihydropteroate (R03067, EC 2.5.1.15). Catalysed by dihydropteroate synthase: QF06_19400.
(11) Dihydropteroate => Dihydrofolate. ATP + Dihydropteroate + L-Glutamate <=> ADP + Orthophosphate + Dihydrofolate (R02237, EC 6.3.2.12, 6.3.2.17). Catalysed by dihydrofolate synthase / folylpolyglutamate synthase: QF06_12235.
(12) Dihydrofolate <=> Tetrahydrofolate. Tetrahydrofolate + NAD+ <=> Dihydrofolate + NADH + H+ (R00936, EC 1.5.1.3). Catalysed by dihydrofolate reductase: QF06_09115. Alternatively: Tetrahydrofolate + NADP+ <=> Dihydrofolate + NADPH + H+ (R00939, EC 1.5.1.3). Catalysed by dihydrofolate reductase: QF06_09115.

PreQ1 biosynthesis, GTP => 7-Aminomethyl-7-deazaguanine (module M00988, complete in this genome):
(1) GTP => Formamidopyrimidine nucleoside triphosphate. Reaction R00428 (QF06_09585, QF06_00625), as in step 1 of module M00126.
(2) Formamidopyrimidine nucleoside triphosphate => 2,5-Diaminopyrimidine nucleoside triphosphate. Reaction R05046 (QF06_09585, QF06_00625), as in step 2 of module M00126.
(3) 2,5-Diaminopyrimidine nucleoside triphosphate => 2,5-Diamino-6-(5'-triphosphoryl-3',4'-trihydroxy-2'-oxopentyl)-amino-4-oxopyrimidine. Reaction R05048 (QF06_09585, QF06_00625), as in step 3 of module M00126.
(4) 2,5-Diamino-6-(5'-triphosphoryl-3',4'-trihydroxy-2'-oxopentyl)-amino-4-oxopyrimidine => 7,8-Dihydroneopterin 3'-triphosphate. Reaction R04639 (QF06_09585, QF06_00625), as in step 4 of module M00126.
(5) 7,8-Dihydroneopterin 3'-triphosphate => 6-Carboxy-5,6,7,8-tetrahydropterin. 7,8-Dihydroneopterin 3'-triphosphate + H2O <=> 6-Carboxy-5,6,7,8-tetrahydropterin + Acetaldehyde + Triphosphate (R09959, EC 4.1.2.50). Catalysed by 6-pyruvoyltetrahydropterin/6-carboxytetrahydropterin synthase: QF06_05875.
(6) 6-Carboxy-5,6,7,8-tetrahydropterin => 7-Carboxy-7-carbaguanine. 6-Carboxy-5,6,7,8-tetrahydropterin <=> 7-Carboxy-7-carbaguanine + Ammonia (R10002, EC 4.3.99.3). Catalysed by 7-carboxy-7-deazaguanine synthase: QF06_05880.
(7) 7-Carboxy-7-carbaguanine => 7-Cyano-7-carbaguanine. 2 ATP + Ammonia + 7-Carboxy-7-carbaguanine <=> 2 AMP + 2 Diphosphate + 7-Cyano-7-carbaguanine (R09978, EC 6.3.4.20). Catalysed by 7-cyano-7-deazaguanine synthase: QF06_05870.
(8) 7-Cyano-7-carbaguanine => 7-Aminomethyl-7-carbaguanine. 7-Aminomethyl-7-carbaguanine + 2 NADP+ <=> 7-Cyano-7-carbaguanine + 2 NADPH + 2 H+ (R07605, EC 1.7.1.13). Catalysed by 7-cyano-7-deazaguanine reductase: QF06_05885.

Further reactions:
- GTP => 2,5-Diamino-6-(5-phospho-D-ribosylamino)pyrimidin-4(3H)-one. GTP + 4 H2O <=> Formate + 2,5-Diamino-6-(5-phospho-D-ribosylamino)pyrimidin-4(3H)-one + 2 Orthophosphate (R00425, EC 3.5.4.25). Catalysed by 3,4-dihydroxy 2-butanone 4-phosphate synthase / GTP cyclohydrolase II: QF06_09820.
- 7,8-Dihydroneopterin 3'-triphosphate => 6-Pyruvoyltetrahydropterin. 7,8-Dihydroneopterin 3'-triphosphate <=> 6-Pyruvoyltetrahydropterin + Triphosphate (R04286, EC 4.2.3.12). Catalysed by 6-pyruvoyltetrahydropterin/6-carboxytetrahydropterin synthase: QF06_05875.
- GTP => (8S)-3',8-Cyclo-7,8-dihydroguanosine 5'-triphosphate. GTP + S-Adenosyl-L-methionine + Reduced acceptor <=> (8S)-3',8-Cyclo-7,8-dihydroguanosine 5'-triphosphate + 5'-Deoxyadenosine + L-Methionine + Acceptor (R09394, EC 4.1.99.22). Catalysed by GTP 3',8-cyclase: QF06_16760.
- (8S)-3',8-Cyclo-7,8-dihydroguanosine 5'-triphosphate => Precursor Z. (8S)-3',8-Cyclo-7,8-dihydroguanosine 5'-triphosphate + H2O <=> Precursor Z + Diphosphate (R11372, EC 4.6.1.17). Catalysed by cyclic pyranopterin monophosphate synthase: QF06_01935.
- 7,8-Dihydroneopterin => 7,8-Dihydroxanthopterin. 7,8-Dihydroneopterin + Oxygen <=> 7,8-Dihydroxanthopterin + Formate + Glycolaldehyde (R11037, EC 1.13.11.81). Catalysed by 7,8-dihydroneopterin aldolase/epimerase/oxygenase: QF06_19405.
- 7,8-Dihydroneopterin <=> 7,8-Dihydromonapterin (R11073, EC 5.1.99.8). Catalysed by 7,8-dihydroneopterin aldolase/epimerase/oxygenase: QF06_19405.
- Dihydrofolate <=> Folate. Dihydrofolate + NAD+ <=> Folate + NADH + H+ (R02235, EC 1.5.1.3). Catalysed by dihydrofolate reductase: QF06_09115.
- Folate => Tetrahydrofolate. Tetrahydrofolate + 2 NAD+ <=> Folate + 2 NADH + 2 H+ (R00937, EC 1.5.1.3). Catalysed by dihydrofolate reductase: QF06_09115.
- Tetrahydrofolate <=> THF-L-glutamate. ATP + Tetrahydrofolate + L-Glutamate <=> ADP + Orthophosphate + THF-L-glutamate (R00942, EC 6.3.2.17). Catalysed by dihydrofolate synthase / folylpolyglutamate synthase: QF06_12235.
- Folate => Tetrahydrofolate. Tetrahydrofolate + 2 NADP+ <=> Folate + 2 NADPH + 2 H+ (R00940, EC 1.5.1.3). Catalysed by dihydrofolate reductase: QF06_09115.
- Dihydrofolate <=> Folate. Dihydrofolate + NADP+ <=> Folate + NADPH + H+ (R02236, EC 1.5.1.3). Catalysed by dihydrofolate reductase: QF06_09115.
- 7,8-Dihydrobiopterin => Tetrahydrobiopterin. Tetrahydrobiopterin + NADP+ <=> 7,8-Dihydrobiopterin + NADPH + H+ (R11765, EC 1.5.1.3). Catalysed by dihydrofolate reductase: QF06_09115.
- 4-Amino-4-deoxychorismate => 4-Aminobenzoate. 4-Amino-4-deoxychorismate <=> 4-Aminobenzoate + Pyruvate (R05553, EC 4.1.3.38). Catalysed by 4-amino-4-deoxychorismate lyase: QF06_19395.
- Chorismate => 4-Amino-4-deoxychorismate. Chorismate + 2 L-Glutamine + H2O <=> 4-Amino-4-deoxychorismate + 2 L-Glutamate + Ammonia (R12939, EC 2.6.1.123). Catalysed by 4-amino-4-deoxychorismate synthase (2-amino-4-deoxychorismate-forming) component II: QF06_19390; 4-amino-4-deoxychorismate synthase (2-amino-4-deoxychorismate-forming) component I: QF06_19385.
- THF-polyglutamate <=> THF-polyglutamate. ATP + THF-polyglutamate(n) + L-Glutamate <=> ADP + Orthophosphate + THF-polyglutamate(n+1) (R04241, EC 6.3.2.17). Catalysed by dihydrofolate synthase / folylpolyglutamate synthase: QF06_12235.

Other genes on the map:
- [EC:3.1.3.1]

Compounds on the reference map, across all species:
GTP; Tetrahydrofolate; 5-Phospho-alpha-D-ribose 1-diphosphate; 4-Hydroxybenzoate; Chorismate; Glycolaldehyde; Dihydrobiopterin; Tetrahydrobiopterin; Dihydrofolate; Folate; 4-Aminobenzoate; Sepiapterin; Dihydropteroate; 5,6,7,8-Tetrahydromethanopterin; 6-(Hydroxymethyl)-7,8-dihydropterin; 2,5-Diamino-6-(5-phospho-D-ribosylamino)pyrimidin-4(3H)-one; Pyrimidodiazepine; 7,8-Dihydrobiopterin; THF-polyglutamate; 6-Pyruvoyltetrahydropterin; 6-Lactoyl-5,6,7,8-tetrahydropterin; 6-Hydroxymethyl-7,8-dihydropterin diphosphate; 7,8-Dihydroneopterin; 7,8-Dihydroneopterin 3'-triphosphate; Formamidopyrimidine nucleoside triphosphate; 2,5-Diaminopyrimidine nucleoside triphosphate; Molybdopterin; Dihydroneopterin phosphate; Neopterin; 7,8-Dihydromethanopterin; 2,5-Diamino-6-(5'-triphosphoryl-3',4'-trihydroxy-2'-oxopentyl)-amino-4-oxopyrimidine; Biopterin; THF-L-glutamate; 4-Amino-4-deoxychorismate; 4a-Hydroxytetrahydrobiopterin; 7-Cyano-7-carbaguanine; 7-Aminomethyl-7-carbaguanine; Molybdoenzyme molybdenum cofactor; Precursor Z; Tetrahydrosarcinapterin; Adenylated molybdopterin; Guanylyl molybdenum cofactor; 6-Carboxy-5,6,7,8-tetrahydropterin; 7-Carboxy-7-carbaguanine; L-threo-Tetrahydrobiopterin; 4-(beta-D-Ribofuranosyl)aniline 5'-phosphate; N-[(7,8-Dihydropterin-6-yl)methyl]-4-(beta-D-ribofuranosyl)aniline 5'-phosphate; 7,8-Dihydroneopterin 2'-phosphate; 7,8-Dihydroneopterin 2',3'-cyclic phosphate; 5,6,7,8-Tetrahydromonapterin; 7,8-Dihydromonapterin; 7,8-Dihydroxanthopterin; 7,8-Dihydromonapterin 3'-triphosphate; 4-(beta-D-Ribofuranosyl)phenol 5'-phosphate; (8S)-3',8-Cyclo-7,8-dihydroguanosine 5'-triphosphate; Cytidylyl molybdenum cofactor; Thio-molybdenum cofactor; 6-(1'-Hydroxy-2'-oxopropyl)-tetrahydropterin

Modules complete in this genome:
- Tetrahydrofolate biosynthesis, GTP => THF (M00126)
- Molybdenum cofactor biosynthesis, GTP => molybdenum cofactor (M00880)
- PreQ1 biosynthesis, GTP => 7-Aminomethyl-7-deazaguanine (M00988)

Related pathways:
- Purine metabolism; Benzoate degradation; Phenylalanine, tyrosine and tryptophan biosynthesis; One carbon pool by folate; Methane metabolism
